One subsystem of Path2Models BMID000000142470, a genome-scale metabolic model of Oscillatoria nigro-viridis PCC 7112: 1 reaction and 1 gene.
The model assigns no subsystems; reactions are grouped by the KEGG pathway of their KEGG reaction, so a group may be only a fragment of its pathway. Arrows are two-way because the pipeline did not curate directions.

reaction | equation | compartment | EC | gene rule | PMID
(1S,2R)-1-C-(indol-3-yl)glycerol 3-phosphate D-glyceraldehyde-3-phosphate-lyase | indole + D-glyceraldehyde 3-phosphate <=> (1S,2R)-1-C-(indol-3-yl)glycerol 3-phosphate(2-) | intracellular | 4.1.2.8, 4.2.1.20 | Osc7112_5960 | -

Subsystem: Benzoxazinoid biosynthesis